One subsystem of 940296.3 (emmamglass/PATHGENN), a genome-scale metabolic model of Neisseria gonorrhoeae TCDC-NG08107: 6 reactions and 9 genes.
The model file names no subsystems; reactions are grouped by the subsystem or pathway that their identifiers have in BiGG, VMH, KEGG or MetaCyc, so a group may be only a fragment of its pathway.
Gene identifiers with a prefix, such as ngk:NGK_1829, appear to be sequence matches in KEGG and can belong to other species.

reaction | equation | compartment | EC | gene rule | PMID
Udp-N-Acetylmuramoyl-L-Alanyl-D-Glutamyl-L-Lysine:Alanyl-D-Alanine Ligase (Adp-Forming) | UDP-N-acetylmuramoyl-L-alanyl-D-glutamyl-L-lysine + ATP + Ala-Ala <-> UDP-N-acetylmuramoyl-L-alanyl-D-glutamyl-L-lysyl-D-alanyl-D-alanine + ADP + Phosphate + H+ | cytosol | 6.3.2.10 | ngk:NGK_1829 or halk:CUU95_12670 or net:Neut_0908 or hmo:HM1_1592 | -
Undecaprenyl-diphosphate phosphohydrolase | Bactoprenyl diphosphate + H2O -> Undecaprenylphosphate + Phosphate + 2 H+ | cytosol | 3.6.1.27 | tmai:FVE67_06405 or ngo:NGO1547 | -
Udpmurac(Oyl-L-Ala-D-Gamma-Glu-L-Lys-D-Ala-D-Ala):Undecaprenyl-Phosphate Phospho-N-Acetylmuramoyl-Pentapeptide-Transferase | UDPMurAc(oyl-L-Ala-D-gamma-Glu-L-Lys-D-Ala-D-Ala) + Undecaprenylphosphate <-> MurAc(oyl-L-Ala-D-gamma-Glu-L-Lys-D-Ala-D-Ala)-diphospho- undecaprenol + UMP | cytosol | 2.7.8.13 | ngo:NGO1537 | -
Udp-N-Acetylmuramoyl-L-Alanyl-Gamma-D-Glutamyl-Meso-2,6-Diaminopimeloyl-D-Alanyl-D-Alanine:Undecaprenyl-Phosphate Phospho-N-Acetylmuramoyl-Pentapeptide-Transferase | Undecaprenylphosphate + UDP-N-acetylmuramoyl-L-alanyl-D-glutamyl-6-carboxy-L-lysyl-D-alanyl- D-alanine <-> UMP + Undecaprenyl-diphospho-N-acetylmuramoyl-L-alanyl-D-glutamyl-meso-2-6-diaminopimeloyl-D-alanyl-D-alanine | cytosol | 2.7.8.13 | ngo:NGO1537 | -
Udp-N-Acetyl-D-Glucosamine:Undecaprenyl-Diphospho-N-Acetylmuramoyl-L-Alanyl-Gamma-D-Glutamyl-Meso-2,6-Diaminopimeloyl-D-Alanyl-D-Alanine 4-Beta-N-Acetylglucosaminlytransferase | Undecaprenyl-diphospho-N-acetylmuramoyl-L-alanyl-D-glutamyl-meso-2-6-diaminopimeloyl-D-alanyl-D-alanine + UDP-N-acetylglucosamine <-> Undecaprenyl-diphospho-N-acetylmuramoyl--N-acetylglucosamine-L-ala-D-glu-meso-2-6-diaminopimeloyl-D-ala-D-ala + UDP | cytosol | 2.4.1.227 | lxy:O159_16300 or nmd:NMBG2136_1680 | -
Udp-N-Acetyl-D-Glucosamine:N-Acetyl-Alpha-D-Muramyl(Oyl-L-Ala-Gamma-D-Glu-L-Lys-D-Ala-D-Ala)-Diphosphoundecaprenol 4-Beta-N-Acetylglucosaminlytransferase | MurAc(oyl-L-Ala-D-gamma-Glu-L-Lys-D-Ala-D-Ala)-diphospho- undecaprenol + UDP-N-acetylglucosamine <-> Undecaprenyl-diphospho-N-acetylmuramoyl-(N-acetylglucosamine)-L-alanyl-gamma-D-glutamyl-L-lysyl-D-alanyl-D-alanine + UDP | cytosol | 2.4.1.227 | lxy:O159_16300 or nmd:NMBG2136_1680 | -

Subsystem: Peptidoglycan biosynthesis